Cardiolipin Biosynthesis CL(10:0/a-21:0/i-21:0/22:0) (SMP0180112, PW181804)

Organism: Homo sapiens
Category: Metabolic

Summary
Cardiolipin (CL) is an important component of the inner mitochondrial membrane where it constitutes about 20% of the total lipid composition. It is essential for the optimal function of numerous enzymes that are involved in mitochondrial energy metabolism (Wikipedia). Cardiolipin biosynthesis occurs mainly in the mitochondria, but there also exists an alternative synthesis route for CDP-diacylglycerol that takes place in the endoplasmic reticulum. This second route may supplement this pathway. All membrane-localized enzymes are coloured dark green in the image. First, dihydroxyacetone phosphate (or glycerone phosphate) from glycolysis is used by the cytosolic enzyme glycerol-3-phosphate dehydrogenase [NAD(+)] to synthesize sn-glycerol 3-phosphate. Second, the mitochondrial outer membrane enzyme glycerol-3-phosphate acyltransferase esterifies an acyl-group to the sn-1 position of sn-glycerol 3-phosphate to form 1-acyl-sn-glycerol 3-phosphate (lysophosphatidic acid or LPA). Third, the enzyme 1-acyl-sn-glycerol-3-phosphate acyltransferase converts LPA into phosphatidic acid (PA or 1,2-diacyl-sn-glycerol 3-phosphate) by esterifying an acyl-group to the sn-2 position of the glycerol backbone. PA is then transferred to the inner mitochondrial membrane to continue cardiolipin synthesis. Fourth, magnesium-dependent phosphatidate cytidylyltransferase catalyzes the conversion of PA into CDP-diacylglycerol. Fifth, CDP-diacylglycerol--glycerol-3-phosphate 3-phosphatidyltransferase synthesizes phosphatidylglycerophosphate (PGP). Sixth, phosphatidylglycerophosphatase and protein-tyrosine phosphatase dephosphorylates PGP to form phosphatidylglycerol (PG). Last, cardiolipin synthase catalyzes the synthesis of cardiolipin by transferring a phosphatidyl group from a second CDP-diacylglycerol to PG. It requires a divalent metal cation cofactor.

References
PMID 16678169, PMID 21173190, PMID 22409430, PMID 16460752, PMID 24549054, PMID 7772607, PMID 14702039, PMID 17974005